Tryptophan metabolism - Corynebacterium sp. Z-1
KEGG pathway core00380
Organism: Corynebacterium sp. Z-1 (Prokaryotes > Bacteria > Actinomycetota > Corynebacterium)
Derived from the reference map by orthology, which does not show that the pathway is active here.
Only part of this genome's gene assignments is listed here.
Class: Metabolism > Amino acid metabolism

Reactions
- 2-Oxoadipate => Glutaryl-CoA. 2-Oxoadipate + CoA + NAD+ <=> Glutaryl-CoA + CO2 + NADH + H+ (R01933, EC 1.2.1.-). Catalysed by dihydrolipoyl dehydrogenase: lpdA (RIU96_03575).
- Acetoacetyl-CoA => Acetyl-CoA. 2 Acetyl-CoA <=> CoA + Acetoacetyl-CoA (R00238, EC 2.3.1.9). Catalysed by acetyl-CoA C-acetyltransferase: RIU96_10400, RIU96_11130.
